ecoli (jotech/gapseq): genome-scale metabolic model of an organism or community that the file does not name (continued)
- 4-coumarate degradation (anaerobic): 4, 11
- 4-coumarate degradation (aerobic): 4, 11
- trans-caffeate degradation (aerobic): 4, 11
- dTDP-D-desosamine biosynthesis: 4, 5
- dTDP-N-acetylthomosamine biosynthesis: 4, 7
- glycine betaine biosynthesis I (Gram-negative bacteria): 4, 10
- choline degradation I: 4, 10
- 2-hydroxybiphenyl degradation: 4, 1
- 2,2'-dihydroxybiphenyl degradation: 4, 1
- trehalose degradation III: 4, 2
- kojibiose degradation: 4, 2
- ursodeoxycholate biosynthesis (bacteria): 4, 1
- PWY-8254: 4, 1
- resorcinol degradation: 4, 9
- 4-nitrophenol degradation II: 4, 9
- 2,4,5-trichlorophenoxyacetate degradation: 4, 9
- 4-hydroxyacetophenone degradation: 4, 8
- factor 430 biosynthesis: 4, 1
- cob(II)yrinate a,c-diamide biosynthesis I (early cobalt insertion): 4, 1
- L-ascorbate degradation I (bacterial, anaerobic): 4, 8
- S-methyl-5-thio-alpha-D-ribose 1-phosphate degradation III: 4, 3
- phenyl adenosylcobamide biosynthesis from adenosylcobinamide-GDP: 4, 2
- 4-methylphenyl adenosylcobamide biosynthesis from adenosylcobinamide-GDP: 4, 2
- adenosylcobalamin biosynthesis from adenosylcobinamide-GDP II: 4, 2
- benzoyl-CoA degradation III (anaerobic): 4, 8
- two-component alkanesulfonate monooxygenase: 4, 4
- 1,3-dichlorobenzene degradation: 4, 1
- chlorobenzene degradation: 4, 1
- 1,2-dichlorobenzene degradation: 4, 1
- 1,2,4-trichlorobenzene degradation: 4, 1
- 3-chlorotoluene degradation I: 4, 1
- 2,4-dichlorotoluene degradation: 4, 1
- 2,5-dichlorotoluene degradation: 4, 1
- 3,4-dichlorotoluene degradation: 4, 1
- putrescine degradation II: 4, 11
- lipid A-core biosynthesis (E. coli K-12): 4, 3
- enterobacterial common antigen biosynthesis: 4, 3
- heptadecane biosynthesis: 4, 1
- alkane biosynthesis I: 4, 1
- sulfoquinovose degradation I: 4, 5
- pyruvate fermentation to acetoin III: 3, 6
- fructan biosynthesis: 3, 1
- tetrapyrrole biosynthesis II (from glycine): 3, 3
- oleandomycin activation/inactivation: 3, 10
- ATP biosynthesis: 3, 7
- arsenate detoxification I: 3, 17
- ethylene biosynthesis III (microbes): 3, 7
- polyphosphate metabolism: 3, 5
- aminopropylcadaverine biosynthesis: 3, 7
- lactate biosynthesis (archaea): 3, 11
- reductive monocarboxylic acid cycle: 3, 4
- acetate and ATP formation from acetyl-CoA I: 3, 7
- tetracenomycin C biosynthesis: 3, 3
- curacin A biosynthesis: 3, 3
- PWY-8328: 3, 2
- acetate conversion to acetyl-CoA: 3, 2
- L-alanine degradation II (to D-lactate): 3, 4
- L-glutamine biosynthesis I: 3, 1
- L-glutamate degradation IX (via 4-aminobutanoate): 3, 4
- D-galactarate degradation II: 3, 11
- D-xylose degradation V: 3, 11
- UDP-alpha-D-galactose biosynthesis: 3, 1
- citrate degradation: 3, 4
- L-threonine degradation II: 3, 5
- glycolate and glyoxylate degradation II: 3, 5
- ectoine biosynthesis: 3, 8
- norspermidine biosynthesis: 3, 8
- dipicolinate biosynthesis: 3, 6
- oxalate degradation VI: 3, 3
- assimilatory sulfate reduction II: 3, 3
- 5,6-dimethylbenzimidazole biosynthesis I (aerobic): 3, 4
- thiamine diphosphate biosynthesis II (Bacillus): 3, 2
- thiamine diphosphate biosynthesis I (E. coli): 3, 2
- ascorbate glutathione cycle: 3, 2
- beta-alanine degradation II: 3, 6
- 4-aminobutanoate degradation I: 3, 10
- 4-aminobutanoate degradation II: 3, 10
- sucrose degradation VII (sucrose 3-dehydrogenase): 3, 1
- sucrose degradation I (sucrose phosphotransferase): 3, 1
- CMP-legionaminate biosynthesis I: 3, 2
- beta-(1,4)-mannan degradation: 3, 3
- beta-1,4-D-mannosyl-N-acetyl-D-glucosamine degradation: 3, 3
- PWY3O-1743: 3, 3
- urea degradation I: 3, 3
- L-cysteine degradation III: 3, 4
- putrescine degradation V: 3, 9
- 2,4-dinitrotoluene degradation: 3, 8
- pyruvate fermentation to propanoate II (acrylate pathway): 3, 3
- reductive acetyl coenzyme A pathway I (homoacetogenic bacteria): 3, 1
- formate assimilation into 5,10-methylenetetrahydrofolate: 3, 1
- ribose phosphorylation: 3, 3
- pseudouridine degradation: 3, 3
- D-galactonate degradation: 3, 4
- D-glucosaminate degradation: 3, 1
- L-leucine degradation IV (Stickland reaction): 3, 3
- L-valine degradation III (oxidative Stickland reaction): 3, 3
- PWY-8184: 3, 3
- L-leucine degradation V (oxidative Stickland reaction): 3, 3
- mono-trans, poly-cis decaprenyl phosphate biosynthesis: 3, 2
- L-citrulline degradation: 3, 7
- aminopropanol phosphate biosynthesis II: 3, 5
- L-threonine biosynthesis: 3, 2
- 2,3-dihydroxybenzoate biosynthesis: 3, 4
- CMP-8-amino-3,8-dideoxy-D-manno-octulosonate biosynthesis: 3, 4
- trehalose biosynthesis IV: 3, 1
- oxalate degradation II: 3, 3
- xylitol degradation: 3, 2
- methylglyoxal degradation I: 3, 5
- shikimate degradation I: 3, 1
- L-carnitine degradation I: 3, 8
- PYR-TO-BUT-NADPH: 3, 6
- L-lysine degradation IV: 3, 15
- thiamine diphosphate biosynthesis III (Staphylococcus): 3, 10
- fucose degradation: 3, 6
- dTDP-4-O-demethyl-beta-L-noviose biosynthesis: 3, 5
- dTDP-N-acetylviosamine biosynthesis: 3, 4
- dTDP-L-daunosamine biosynthesis: 3, 5
- dTDP-sibirosamine biosynthesis: 3, 5
- allantoin degradation to ureidoglycolate I (urea producing): 3, 1
- glycine betaine biosynthesis II (Gram-positive bacteria): 3, 11
- gamma-hexachlorocyclohexane degradation: 3, 8
- 4-sulfocatechol degradation: 3, 8
- chlorosalicylate degradation: 3, 8
- 2,4,6-trichlorophenol degradation: 3, 8
- 4-aminophenol degradation: 3, 8
- gamma-resorcylate degradation II: 3, 8
- gamma-resorcylate degradation I: 3, 8
- L-lysine degradation VI: 3, 1
- biotin biosynthesis from 8-amino-7-oxononanoate I: 3, 4
- cob(II)yrinate a,c-diamide biosynthesis II (late cobalt incorporation): 3, 1
- 3,8-divinyl-chlorophyllide a biosynthesis II (anaerobic): 3, 2
- heme b biosynthesis IV (Gram-positive bacteria): 3, 2
- L-sorbose degradation: 3, 3
- L-selenocysteine biosynthesis I (bacteria): 3, 3
- 4-nitrotoluene degradation II: 3, 9
- S-methyl-5-thio-alpha-D-ribose 1-phosphate degradation II: 3, 2
- 4-amino-2-methyl-5-diphosphomethylpyrimidine biosynthesis: 3, 2
- proline to cytochrome bo oxidase electron transfer: 3, 9
- parathion degradation: 3, 1
- methyl parathion degradation: 3, 1
- paraoxon degradation: 3, 1
- chlorpyrifos degradation: 3, 1
- nonaprenyl diphosphate biosynthesis I: 3, 1
- plastoquinol-9 biosynthesis II: 3, 2
- vanillin and vanillate degradation I: 3, 8
- vanillin and vanillate degradation II: 3, 8
- menaquinol-8 biosynthesis: 3, 1
- menaquinol-9 biosynthesis: 3, 1
- menaquinol-6 biosynthesis: 3, 1
- menaquinol-4 biosynthesis I: 3, 1
- protein S-nitrosylation and denitrosylation: 3, 2
- thioredoxin pathway: 3, 1
- mupirocin biosynthesis: 3, 6
- lipid A-core biosynthesis (Salmonella): 3, 2
- glutathione-glutaredoxin redox reactions: 3, 0
- citrate lyase activation: 3, 6
- lipoate salvage II: 3, 1
- lipoate biosynthesis and incorporation II: 3, 1
- lipoate salvage I: 3, 1
- fructoselysine and psicoselysine degradation: 3, 3
- tRNA-uridine 2-thiolation and selenation (bacteria): 3, 4
- molybdopterin biosynthesis: 3, 4
- sulfoquinovose degradation VI: 3, 4
- PPI-HYD: 2, 2
- NA-F0F1ATPSYN: 2, 7
- PI-ABC-TRANS: 2, 16
- molybdenum cofactor biosynthesis: 2, 9
- L-glutamine degradation II: 2, 5
- CO2 fixation into oxaloacetate (anaplerotic): 2, 5
- NAD biosynthesis III (from nicotinamide): 2, 2
- guadinomine B biosynthesis: 2, 4
- flavin biosynthesis IV (mammalian): 2, 1
- L-methionine degradation I (to L-homocysteine): 2, 1
- S-adenosyl-L-methionine biosynthesis: 2, 1
- spermine biosynthesis: 2, 2
- spermidine biosynthesis III: 2, 7
- adenosine nucleotides degradation III: 2, 2
- L-lactaldehyde degradation (aerobic): 2, 8
- L-malate degradation II: 2, 3
- gentisate degradation II: 2, 2
- L-serine degradation: 2, 2
- D-serine degradation: 2, 1
- 2-aminoethylphosphonate degradation I: 2, 3
- triethylamine degradation: 2, 3
- sulfoacetaldehyde degradation IV: 2, 3
- acetate and ATP formation from acetyl-CoA II: 2, 1
- sulfoacetaldehyde degradation I: 2, 5
- sulfolactate degradation II: 2, 5
- L-glutamate biosynthesis II: 2, 5
- L-glutamate degradation X: 2, 5
- PWY-8189: 2, 2
- L-arabinose degradation III: 2, 10
- D-galacturonate degradation II: 2, 9
- D-glucuronate degradation II: 2, 9
- teichuronic acid biosynthesis (B. subtilis 168): 2, 2
- glycine degradation (Stickland reaction): 2, 5
- spermidine biosynthesis II: 2, 5
- PWY-6559-2: 2, 5
- grixazone biosynthesis: 2, 5
- L-methionine biosynthesis IV: 2, 5
- cremeomycin biosynthesis: 2, 5
- L-asparagine biosynthesis I: 2, 2
- glutathione biosynthesis: 2, 3
- ophthalmate biosynthesis: 2, 3
- arginomycin biosynthesis: 2, 1
- blasticidin S biosynthesis: 2, 1
- dissimilatory sulfate reduction I (to hydrogen sufide)): 2, 2
- sulfite oxidation III: 2, 2
- selenate reduction: 2, 2
- putrescine biosynthesis I: 2, 7
- L-arginine degradation III (arginine decarboxylase/agmatinase pathway): 2, 7
- creatinine degradation II: 2, 2
- thiamine salvage I: 2, 2
- L-tryptophan degradation II (via pyruvate): 2, 1
- pyruvate fermentation to lactate: 2, 2
- vancomycin resistance I: 2, 2
- glycine biosynthesis IV: 2, 1
- mannitol degradation I: 2, 3
- PWY3: 2, 2
- PWY-8120: 2, 4
- glycine biosynthesis I: 2, 1
- anthranilate degradation III (anaerobic): 2, 1
- anthranilate degradation II (aerobic): 2, 1
- 2-heptyl-3-hydroxy-4(1H)-quinolone biosynthesis: 2, 1
- aurachin RE biosynthesis: 2, 1
- aurachin A, B, C and D biosynthesis: 2, 1
- glycerol degradation V: 2, 5
- phosphatidylcholine resynthesis via glycerophosphocholine: 2, 2
- PRPP biosynthesis: 2, 1
- RIB5PISOM-RXN-PWY: 2, 2
- GAPDHSYNEC-RXN-PWY: 2, 2
- L-glucose degradation: 2, 2
- guanine and guanosine salvage III: 2, 1
- mevalonate degradation: 2, 0
- S-methyl-5'-thioadenosine degradation II: 2, 1
- alginate degradation: 2, 1
- D-arabitol degradation: 2, 4
- tetrahydrofolate salvage from 5,10-methenyltetrahydrofolate: 2, 2
- trans, trans-farnesyl diphosphate biosynthesis: 2, 1
- L-tyrosine biosynthesis II: 2, 7
- L-tyrosine biosynthesis III: 2, 7
- 4-aminobenzoate biosynthesis: 2, 5
- nicotinate degradation III: 2, 2
- 3-dehydroquinate biosynthesis I: 2, 4
- L-arginine degradation XI: 2, 1
- fructose degradation: 2, 3
- coumarins biosynthesis (engineered): 2, 3
- dTDP-D-forosamine biosynthesis: 2, 4
- dTDP-3-acetamido-alpha-D-fucose biosynthesis: 2, 4
- dTDP-D-olivose, dTDP-D-oliose and dTDP-D-mycarose biosynthesis: 2, 4
- dTDP-L-olivose biosynthesis: 2, 4
- dTDP-L-mycarose biosynthesis: 2, 4
- dTDP-L-megosamine biosynthesis: 2, 4
- dTDP-D-beta-fucofuranose biosynthesis: 2, 4
- dTDP-3-acetamido-3,6-dideoxy-alpha-D-glucose biosynthesis: 2, 4
- dTDP-6-deoxy-alpha-D-allose biosynthesis: 2, 4
- dTDP-alpha-D-mycaminose biosynthesis: 2, 4
- dTDP-beta-L-4-epi-vancosamine biosynthesis: 2, 4
- dTDP-beta-L-digitoxose biosynthesis: 2, 4
- dTDP-D-ravidosamine and dTDP-4-acetyl-D-ravidosamine biosynthesis: 2, 4
- glycerol degradation III: 2, 7
- D-xylose degradation VI: 2, 2
- biotin biosynthesis from 8-amino-7-oxononanoate II: 2, 3
- biotin biosynthesis from 8-amino-7-oxononanoate III: 2, 3
- 8-amino-7-oxononanoate biosynthesis III: 2, 3
- indolmycin biosynthesis: 2, 3
- hydroxymethylpyrimidine salvage: 2, 2
- D-allose degradation: 2, 2
- cyclohexanol degradation: 2, 8
- L-rhamnose degradation III: 2, 4
- 2-amino-3-carboxymuconate semialdehyde degradation to 2-hydroxypentadienoate: 2, 7
- 2-aminophenol degradation: 2, 7
- Kdo transfer to lipid IVA I: 2, 1
- Kdo transfer to lipid IVA (P. putida): 2, 1
- Kdo transfer to lipid IVA (P. gingivalis): 2, 1
- Kdo transfer to lipid IVA (generic): 2, 1
- Kdo transfer to lipid IVA (Brucella): 2, 1
- Kdo transfer to lipid IVA (H. pylori): 2, 1
- (5R)-carbapenem carboxylate biosynthesis: 2, 4
- diphenyl ethers degradation: 2, 1
- p-cumate degradation to 2-hydroxypentadienoate: 2, 2
- 4-toluenesulfonate degradation I: 2, 5
- 2-chloroacrylate degradation I: 2, 0
- formaldehyde oxidation V (bacillithiol-dependent): 2, 2
- formaldehyde oxidation III (mycothiol-dependent): 2, 2
- D-sorbitol degradation II: 2, 3
- uracil degradation III: 2, 4
- candicidin biosynthesis: 2, 2
- acyl carrier protein metabolism: 2, 3
- FD-NADH-OXIDO: 2, 1
- NADH to cytochrome bo oxidase electron transfer II: 2, 17
- NADH to cytochrome bd oxidase electron transfer II: 2, 16
- nitrate reduction VIIIb (dissimilatory): 2, 18
- (Kdo)2-lipid A biosynthesis I: 2, 3
- demethylmenaquinol-9 biosynthesis: 2, 1
- demethylmenaquinol-8 biosynthesis I: 2, 1
- demethylmenaquinol-6 biosynthesis I: 2, 1
- demethylmenaquinol-4 biosynthesis: 2, 1
- 2-O-alpha-mannosyl-D-glycerate degradation: 2, 3
- glycolate and glyoxylate degradation III: 2, 3
- pyruvate to cytochrome bo oxidase electron transfer: 2, 8
- pyruvate to cytochrome bd oxidase electron transfer: 2, 7
- fluorene degradation II: 2, 1
- NADH repair (prokaryotes): 2, 1
- NADPH repair (prokaryotes): 2, 1
- [2Fe-2S] iron-sulfur cluster biosynthesis: 2, 3
- bis(guanylyl molybdopterin) cofactor sulfurylation: 2, 3
- cytidylyl molybdenum cofactor sulfurylation: 2, 3
- L-alanine biosynthesis III: 2, 3
- BACTERIOFERRITIN-PWY: 1, 3
- dipyrromethane cofactor biosynthesis: 1, 1
- arsenate detoxification III (mycothiol): 1, 7
- arsenate detoxification II: 1, 7
- roxarsone degradation I: 1, 7
- PWY-8421: 1, 7
- PWY-8422: 1, 7
- PWY-8423: 1, 7
- PWY2B4Q-9: 1, 7
- H2CO3-ANHYDRASE: 1, 4
- adenine and adenosine salvage VI: 1, 0
- methylglyoxal degradation VII: 1, 8
- D-malate degradation: 1, 1
- L-glutamate degradation I: 1, 1
- ethene biosynthesis IV (engineered): 1, 1
- L-glutamate biosynthesis III: 1, 5
- 5-oxo-L-proline metabolism: 1, 3
- L-alanine biosynthesis II: 1, 2
- trans-4-hydroxy-L-proline degradation II: 1, 9
- L-lyxonate degradation: 1, 9
- oxalate degradation IV: 1, 6
- UDP-alpha-D-glucuronate biosynthesis (from UDP-glucose): 1, 1
- phosphonoacetate degradation: 1, 1
- glycine biosynthesis III: 1, 7
- CMP-N-acetylneuraminate biosynthesis II (bacteria): 1, 1
- UDP-N-acetyl-D-galactosamine biosynthesis I: 1, 1
- UDP-2,3-diacetamido-2,3-dideoxy-alpha-D-mannuronate biosynthesis: 1, 1
- UDP-N-acetyl-alpha-D-galactosaminuronate biosynthesis: 1, 1
- desferrioxamine E biosynthesis: 1, 5
- desferrioxamine B biosynthesis: 1, 5
- bisucaberin biosynthesis: 1, 5
- PWY0-1601: 1, 5
- L-asparagine biosynthesis II: 1, 2
- PWY-8402: 1, 2
- beta-alanine biosynthesis III: 1, 3
- PWY-8419: 1, 4
- formate oxidation to CO2: 1, 2
- roseoflavin biosynthesis: 1, 1
- PWY4: 1, 0
- L-arginine degradation IV (arginine decarboxylase/agmatine deiminase pathway): 1, 6
- putrescine biosynthesis II: 1, 6
- arginine dependent acid resistance: 1, 6
- D-cycloserine biosynthesis: 1, 1
- formaldehyde oxidation IV (thiol-independent): 1, 7
- creatinine degradation I: 1, 1
- putrescine biosynthesis III: 1, 5
- L-homophenylalanine biosynthesis: 1, 3
- PWY-8274: 1, 1
- N-methylpyrrolidone degradation: 1, 8
- nicotine degradation II (pyrrolidine pathway): 1, 8
- jadomycin biosynthesis: 1, 2
- nitrate reduction V (assimilatory): 1, 1
- 3-oxoadipate degradation: 1, 5
- 4-methylcatechol degradation (ortho cleavage): 1, 5
- propanoyl CoA degradation I: 1, 1
- thiosulfate oxidation I (to tetrathionate): 1, 2
- GDP-D-rhamnose biosynthesis: 1, 1
- GDP-6-deoxy-D-talose biosynthesis: 1, 1
- GDP-D-perosamine biosynthesis: 1, 1
- GDP-L-colitose biosynthesis: 1, 1
- GDP-mycosamine biosynthesis: 1, 1
- PWY-8225: 1, 1
- GDP-N-formyl-alpha-D-perosamine biosynthesis: 1, 1
- ergothioneine biosynthesis I (bacteria): 1, 2
- pyrimidine nucleobases salvage I: 1, 1
- type IV lipoteichoic acid biosynthesis (S. pneumoniae): 1, 1
- cell-surface glycoconjugate-linked phosphocholine biosynthesis: 1, 1
- prenylated FMNH2 biosynthesis: 1, 1
- phosphatidylcholine biosynthesis I: 1, 1
- glycerol degradation II: 1, 2
- cytidine-5'-diphosphate-glycerol biosynthesis: 1, 12
- D-tagatose degradation: 1, 4
- AC-BUT-COATRANS: 1, 3
- aldoxime degradation: 1, 1
- 4-methylphenol degradation to protocatechuate: 1, 8
- 4-hydroxybenzoate biosynthesis II (bacteria): 1, 1
- phenolphthiocerol biosynthesis: 1, 1
- p-HBAD biosynthesis: 1, 1
- polybrominated phenols biosynthesis: 1, 1
- polybrominated dihydroxylated diphenyl ethers biosynthesis: 1, 1
- spongiadioxin C biosynthesis: 1, 1
- CMP-2-keto-3-deoxy-D-glycero-D-galacto-nononate biosynthesis: 1, 1
- UDP-beta-L-arabinose biosynthesis I (from UDP-alpha-D-xylose): 1, 1
- acinetobactin biosynthesis: 1, 2
- anguibactin biosynthesis: 1, 2
- vanchrobactin biosynthesis: 1, 2
- myxochelin A and B biosynthesis: 1, 2
- ribitol degradation: 1, 1
- succinoglycan biosynthesis: 1, 0
- Salmonella enterica serotype O:4 O antigen biosynthesis (group B1): 1, 0
- Salmonella enterica serotype O:8 O antigen biosynthesis: 1, 0
- Salmonella enterica serotype O:9 O antigen biosynthesis: 1, 0
- Salmonella enterica serotype O:3,10 O antigen biosynthesis: 1, 0
- Salmonella enterica serotype O:9,46 O antigen biosynthesis: 1, 0
- Salmonella enterica serotype O:2 O antigen biosynthesis: 1, 0
- Salmonella enterica serotype O:9,46,27 O antigen biosynthesis: 1, 0
- Porphyromonas gingivalis O-LPS antigen biosynthesis: 1, 0
- phthalate degradation (aerobic): 1, 0
- geranyl diphosphate biosynthesis: 1, 1
- taurine biosynthesis I: 1, 3
- taurine degradation III: 1, 1
- vitamin B6 degradation: 1, 2
- bacilysin biosynthesis: 1, 4
- chloramphenicol biosynthesis: 1, 3
- salicylate biosynthesis I: 1, 2
- 3-dimethylallyl-4-hydroxybenzoate biosynthesis: 1, 4
- D-gluconate degradation: 1, 2
- shikimate degradation II: 1, 1
- thiosulfate disproportionation IV (rhodanese): 1, 5
- L-arginine degradation X (arginine monooxygenase pathway): 1, 1
- geranylgeranyl diphosphate biosynthesis: 1, 1
- ferulate degradation: 1, 2
- trans-cinnamoyl-CoA biosynthesis: 1, 1
- L-arabinose degradation V: 1, 1
- phenylethylamine degradation II: 1, 8
- styrene degradation: 1, 8
- phenylethanol degradation: 1, 8
- phenylacetate degradation II (anaerobic): 1, 1
- catechol degradation to 2-hydroxypentadienoate II: 1, 8
- protocatechuate degradation III (para-cleavage pathway): 1, 8
- 4-amino-3-hydroxybenzoate degradation: 1, 8
- 2,3-dihydroxybenzoate degradation: 1, 8
- phenylmercury acetate degradation: 1, 3
- L-ascorbate biosynthesis III: 1, 1
- 2-keto-L-gulonate biosynthesis: 1, 1
- D-galactose degradation II: 1, 0
- carbaryl degradation: 1, 7
- gallate biosynthesis: 1, 1
- 8-amino-7-oxononanoate biosynthesis II: 1, 2
- chondroitin sulfate degradation I (bacterial): 1, 2
- Kdo transfer to lipid IVA II: 1, 1
- Kdo transfer to lipid IVA (Vibrio cholerae serogroup O1 El Tor): 1, 1
- lactose degradation II: 1, 4
- isopenicillin N biosynthesis: 1, 1
- nylon-6 oligomer degradation: 1, 8
- adenosylcobinamide-GDP salvage from assorted adenosylcobamides: 1, 1
- phenol degradation I (aerobic): 1, 1
- chlorinated phenols degradation: 1, 1
- fluoroacetate degradation: 1, 0
- butachlor degradation: 1, 0
- taurine degradation IV: 1, 1
- dibenzo-p-dioxin degradation: 1, 1
- 2-isopropylphenol degradation: 1, 1
- 4-aminobenzoate biosynthesis II: 1, 2
- benzoyl-CoA degradation II (anaerobic): 1, 4
- toluene degradation to benzoyl-CoA (anaerobic): 1, 2
- GDP-D-glycero-alpha-D-manno-heptose biosynthesis: 1, 2
- dibenzothiophene desulfurization: 1, 3
- mannosylglycerate biosynthesis I: 1, 1
- urate conversion to allantoin I: 1, 1
- urate conversion to allantoin II: 1, 1
- urate conversion to allantoin III: 1, 1
- methylthiopropanoate degradation I (cleavage): 1, 1
- pyoverdine I biosynthesis: 1, 3
- rhizobactin 1021 biosynthesis: 1, 3
- ectoine degradation: 1, 3
- baumannoferrin biosynthesis: 1, 3
- sulfoacetaldehyde degradation II: 1, 5
- cyanuric acid degradation II: 1, 2
- cyanuric acid degradation I: 1, 2
- bryostatin biosynthesis: 1, 4
- pederin biosynthesis: 1, 4
- PWY-8438: 1, 4
- arsenate detoxification III: 1, 2
- L-homocysteine biosynthesis: 1, 2
- L-glutamate biosynthesis V: 1, 1
- acyl-CoA hydrolysis: 1, 3
- photosynthesis light reactions: 1, 1
- NADPH to cytochrome c oxidase via plastocyanin: 1, 1
- PWY-8275: 1, 0
- PYR-ACCOA-FROX: 1, 0
- acyl carrier protein activation: 1, 2
- petrobactin biosynthesis: 1, 2
- very long chain fatty acid biosynthesis I: 1, 2
- queuosine biosynthesis: 1, 1
- queuosine biosynthesis II (queuine salvage): 1, 1
- queuosine biosynthesis III (queuosine salvage): 1, 1
- lipoate biosynthesis and incorporation III (Bacillus): 1, 1
- lipoate biosynthesis and incorporation I: 1, 1
- beta myrcene degradation: 1, 8
- Escherichia coli serotype O:86 O antigen biosynthesis: 1, 1
- Escherichia coli serotype O:104 O antigen biosynthesis: 1, 1
- Escherichia coli serotype O:9a O antigen biosynthesis: 1, 1
- Escherichia coli serotype O:77/Salmonella enterica serotype O:6,14 O antigen biosynthesis: 1, 1
- Salmonella enterica serotype O:18 O antigen biosynthesis: 1, 1
- Salmonella enterica serotype O:6,7 O antigen biosynthesis: 1, 1
- Escherichia coli serotype O:15 O antigen biosynthesis: 1, 1
- Escherichia coli serotype O:7 O antigen biosynthesis: 1, 1
- Escherichia coli serotype O:8 O antigen biosynthesis: 1, 1
- Escherichia coli serotype O:55/Salmonella enterica serotype O:50 O antigen biosynthesis: 1, 1
- Escherichia coli serotype O:56 O antigen biosynthesis: 1, 1
- Escherichia coli serotype O:107 O antigen biosynthesis: 1, 1
- Escherichia coli serotype O:117 O antigen biosynthesis: 1, 1
- Escherichia coli serotype O:111/Salmonella enterica serotype O:35 O antigen biosynthesis: 1, 1
- Escherichia coli serotype O:128 O antigen biosynthesis: 1, 1
- Escherichia coli serotype O:157/Salmonella enterica serotype O:30 O antigen biosynthesis: 1, 1
- Escherichia coli serotype O:152 O antigen biosynthesis: 1, 1
- Salmonella enterica serotype O:13 O antigen biosynthesis: 1, 1
- Escherichia coli serotype O:127 O antigen biosynthesis: 1, 1
- Shigella boydii serotype 6 O antigen biosynthesis: 1, 1
- Escherichia coli serotype O:169 O antigen biosynthesis: 1, 1
- Escherichia coli serotype O:183/Shigella boydii serotype O:10 O antigen biosynthesis: 1, 1
- Escherichia coli serotype O:21/Salmonella enterica serotype O:38 O antigen biosynthesis: 1, 1
- Salmonella enterica serotype O:39 O antigen biosynthesis: 1, 1
- Escherichia coli serotype O:71/Salmonella enterica serotype O:28ac O antigen biosynthesis: 1, 1
- Escherichia coli serotype O:51/Salmonella enterica serotype O:57 O antigen biosynthesis: 1, 1
- Escherichia coli serotype O:177 O antigen biosynthesis: 1, 1
- Escherichia coli serotype O:9 O antigen biosynthesis: 1, 1
- Escherichia coli serotype O:2 O antigen biosynthesis: 1, 1
- Escherichia coli serotype O:50 O antigen biosynthesis: 1, 1
- Escherichia coli serotype O:149/Shigella boydii serotype O1 O antigen biosynthesis: 1, 1
- Escherichia coli serotype O:52 O antigen biosynthesis: 1, 1
- Escherichia coli serotype O:49 O antigen biosynthesis: 1, 1
- H. pylori 26695 O-antigen biosynthesis: 1, 1
- nitrogen fixation I (ferredoxin): 1, 2
- nitrogen fixation II (flavodoxin): 1, 2
- hydrogen production V: 1, 9
- L-galactonate degradation: 1, 1
- creatinine degradation III: 1, 1
- malonate degradation I (biotin-independent): 1, 0
- CMP-pseudaminate biosynthesis: 1, 3
- 8-oxo-(d)GTP detoxification I: 1, 3
- octaprenyl diphosphate biosynthesis: 1, 1
- malonate decarboxylase activation: 1, 1
- all-trans-decaprenyl diphosphate biosynthesis: 1, 1
- L-arginine degradation VII (arginase 3 pathway): 1, 1
- L-ornithine degradation I (L-proline biosynthesis): 1, 1
- L-proline biosynthesis II (from arginine): 1, 1
- L-malate degradation I: 1, 2
- fructosyllysine and glucosyllysine metabolism: 1, 1
- fluorene degradation I: 1, 1
- nitrate reduction I (denitrification): 1, 6
- nitrate reduction VII (denitrification): 1, 6
- nitrate reduction III (dissimilatory): 1, 6
- nitrate reduction VIII (dissimilatory): 1, 6
- taurine biosynthesis II: 1, 1
- 4-toluenecarboxylate degradation: 1, 4
- phenazine-1-carboxylate biosynthesis: 1, 3
- validamycin biosynthesis: 1, 3
- D-threitol degradation: 1, 3
- L-threitol degradation: 1, 3
- erythritol degradation II: 1, 3
- erythritol degradation I: 1, 3
- D-apionate degradation II (RLP decarboxylase): 1, 3
- D-apionate degradation I (xylose isomerase family decarboxylase): 1, 3
- diazepinomicin biosynthesis: 1, 3
- dimethylsulfoniopropanoate biosynthesis III (algae and phytoplankton): 1, 4
- cellulose biosynthesis: 1, 2
- pectin degradation I: 1, 1
- acetate formation from acetyl-CoA (succinate): 1, 1
- dimethyl sulfoxide degradation: 1, 12
- phosphatidylinositol biosynthesis I (bacteria): 1, 1
- di-myo-inositol phosphate biosynthesis: 1, 1
- mycothiol biosynthesis: 1, 1
- choline degradation III: 1, 2
- 5,6-dimethylbenzimidazole biosynthesis II (anaerobic): 1, 1
- PWY-8095: 1, 1
- PWY-8096: 1, 1
- PWY-8097: 1, 1
- PWY-8431: 1, 0
- sulfoquinovosyl diacylglycerides and sulfoquinovosyl glycerol degradation: 1, 1
- sulfoquinovose degradation III: 1, 1
- sulfoquinovose degradation V: 1, 1
- NA-TRANSLOCATING-RNF: 1, 3
- (1,4)-beta-D-xylan degradation: 1, 4
- trehalose biosynthesis V: 1, 1
- D-lactate to cytochrome bo oxidase electron transfer: 1, 5
- SKATOLE-PWY-GS: 1, 2

Biomass reaction Bacterial Gram-negative biomass reaction: 34.9229 H2O + 0.00338811 TPP + 0.00338811 Riboflavin + 0.00729445 Fe2+ + 0.00729445 fe3 + 40.1655 ATP + 0.00338811 NAD + 0.00338811 GSH + 0.00338811 NADP + 0.249808 L-Glutamate + 0.249808 L-Glutamine + 0.00338811 CoA + 0.136423 UTP + 0.00338811 FAD + 0.00338811 Pyridoxal phosphate + 0.145888 L-Methionine + 0.00338811 S-Adenosyl-L-methionine + 0.204842 L-Serine + 0.487625 L-Alanine + 0.00338811 Heme + 0.203372 GTP + 0.228824 L-Aspartate + 0.581552 Glycine + 0.325749 L-Lysine + 0.228824 L-Asparagine + 0.00729445 Sulfate + 0.280784 L-Arginine + 0.126318 CTP + 0.00338811 Putrescine + 0.0539585 L-Tryptophan + 0.175865 L-Phenylalanine + 0.130899 L-Tyrosine + 0.240815 L-Threonine + 0.0869331 L-Cysteine + 0.00338811 Tetrahydrofolate + 0.00338811 10-Formyltetrahydrofolate + 0.00338811 5-Methyltetrahydrofolate + 0.427671 L-Leucine + 0.0246833 dATP + 0.0899308 L-Histidine + 0.401691 L-Valine + 0.209839 L-Proline + 0.0254861 dCTP + 0.0254861 dGTP + 0.00338811 Spermidine + 0.0246833 TTP + 0.275788 L-Isoleucine + 0.00338811 Siroheme + 0.00338811 Calomide + 0.00729445 Cl- + 0.013799 Bactoprenyl diphosphate + 0.00729445 Mn2+ + 0.00729445 Zn2+ + 0.00729445 Co2+ + 0.00338811 ACP + 0.00729445 Ca2+ + 0.00729445 Cu2+ + 0.00729445 K+ + 0.00338811 Menaquinone 8 + 0.00338811 2-Demethylmenaquinone 8 + 0.00729445 Mg + 0.0104044 Phosphatidylglycerol dioctadecanoyl + 0.0104044 phosphatidylethanolamine dioctadecanoyl + 0.0104044 Diisoheptadecanoylphosphatidylethanolamine + 0.0104044 Dianteisoheptadecanoylphosphatidylethanolamine + 0.0104044 Diisoheptadecanoylphosphatidylglycerol + 0.0104044 Dianteisoheptadecanoylphosphatidylglycerol + 0.0104044 Stearoylcardiolipin (B. subtilis) + 0.0104044 Isoheptadecanoylcardiolipin (B. subtilis) + 0.0104044 Anteisoheptadecanoylcardiolipin (B. subtilis) + 0.013799 core oligosaccharide lipid A + 0.013799 Peptidoglycan polymer (n subunits) => 0.731928 PPi + 39.9927 Phosphate + 40 H+ + 40 ADP + 0.00338811 Dimethylbenzimidazole + 0.00338811 Cobinamide + 0.00338811 apo-ACP + 0.013799 Peptidoglycan polymer (n-1 subunits) + Biomass